One subsystem of Clostridium_sp__ASF356_SEED_model (gregmedlock/bagm), a genome-scale metabolic model of Clostridium sp. MD294: 10 reactions and 8 genes.
The model file names no subsystems; reactions are grouped by the subsystem or pathway that their identifiers have in BiGG, VMH, KEGG or MetaCyc, so a group may be only a fragment of its pathway.

1. 1-Deoxy-D-xylulose-5-phosphate isomeroreductase, EC 1.1.1.267
   NADP + 2-C-methyl-D-erythritol4-phosphate ⇌ NADPH + H+ + 1-deoxy-D-xylulose5-phosphate  (cytosol_0)
   Genes: fig|97138.36.peg.2041

2. ATP:(R)-mevalonate 5-phosphotransferase, EC 2.7.1.36
   ATP + Mevalonic acid ⇌ ADP + H+ + 5-phosphomevalonate  (cytosol_0)
   Genes: fig|97138.36.peg.2605

3. CTP: 2-C-Methyl-D-erythritol 4-phosphate cytidylyltransferase, EC 2.7.7.60
   CTP + 2-C-methyl-D-erythritol4-phosphate ⇌ PPi + 4--cytidine5-diphospho-2-C-methyl-D-erythritol  (cytosol_0)
   Genes: fig|97138.36.peg.1093

4. ATP 4 Cytidine 5 diphospho 2 C methyl D erythritol 2 phosphotransferase, EC 2.7.1.148
   ATP + 4--cytidine5-diphospho-2-C-methyl-D-erythritol ⇌ ADP + H+ + 2-phospho-4--cytidine5-diphospho-2-C-methyl-D-erythritol  (cytosol_0)
   Genes: fig|97138.36.peg.334

5. 2 Phospho 4 cytidine 5 diphospho 2 C methyl D erythritol CMP lyase cyclizing, EC 4.6.1.12
   2-phospho-4--cytidine5-diphospho-2-C-methyl-D-erythritol ⇌ CMP + 2-C-methyl-D-erythritol2-4-cyclodiphosphate  (cytosol_0)
   Genes: fig|97138.36.peg.2708

6. Isopentenyl-diphosphate delta3-delta2-isomerase, EC 5.3.3.2
   DMAPP → Isopentenyldiphosphate  (cytosol_0)
   Genes: unknown gene

7. trans trans Farnesyl diphosphate isopentenyl diphosphate farnesyltranstransferase, EC 2.5.1.29
   Isopentenyldiphosphate + Farnesyldiphosphate → PPi + H+ + Geranylgeranyl diphosphate  (cytosol_0)
   Genes: fig|97138.36.peg.102

8. Dimethylallyl-diphosphate:isopentenyl-diphosphate, EC 2.5.1.1
   Isopentenyldiphosphate + DMAPP ⇌ PPi + H+ + Geranyldiphosphate  (cytosol_0)
   Genes: unknown genes and fig|97138.36.peg.2434

9. Geranyl-diphosphate:isopentenyl-diphosphate geranyltrans-transferase, EC 2.5.1.10
   Isopentenyldiphosphate + Geranyldiphosphate ⇌ PPi + H+ + Farnesyldiphosphate  (cytosol_0)
   Genes: (fig|97138.36.peg.2434 and unknown genes or fig|97138.36.peg.2434

10. Undecaprenyl diphosphate synthase, EC 2.5.1.31
   8 Isopentenyldiphosphate + Farnesyldiphosphate ⇌ 8 PPi + 8 H+ + Bactoprenyl diphosphate  (cytosol_0)
   Genes: fig|97138.36.peg.2039

Genes: fig|97138.36.peg.102, fig|97138.36.peg.2041, fig|97138.36.peg.2708, fig|97138.36.peg.334, fig|97138.36.peg.2605, fig|97138.36.peg.1093, fig|97138.36.peg.2434, fig|97138.36.peg.2039

Subsystem: Terpenoid backbone biosynthesis